bin.2.orig (franciscozorrilla/metaGEM): Arginine and proline metabolism
Organism: an organism or community that the file does not name
5 reactions and 2 genes.
The model file names no subsystems; reactions are grouped by the subsystem or pathway that their identifiers have in BiGG, VMH, KEGG or MetaCyc, so a group may be only a fragment of its pathway.

- 2 ATP + L-Glutamine + H2O + Bicarbonate -> 2 ADP + Carbamoyl phosphate + L-Glutamate + 2 H+ + Phosphate in the cytosol. Carbamoyl-phosphate synthase (glutamine-hydrolysing) (EC 6.3.5.5), encoded by NODE_8_length_102549_cov_6_226599.
- 2-Oxoglutarate + Ornithine -> L-Glutamate + L-Glutamate 5-semialdehyde in the cytosol. Ornithine transaminase (EC 2.6.1.13), no gene assigned.
- L-Glutamate 5-semialdehyde -> 1-Pyrroline-5-carboxylate + H+ + H2O in the cytosol. L-glutamate 5-semialdehyde dehydratase (spontaneous), spontaneous (no gene).
- 1-Pyrroline-5-carboxylate + 2 H+ + NADPH -> NADP+ + L-Proline in the cytosol. Pyrroline-5-carboxylate reductase (EC 1.5.1.2), encoded by NODE_672_length_4950_cov_5_135444.
- 1-Pyrroline-5-carboxylate + 2 H+ + NADH -> NAD+ + L-Proline in the cytosol. Pyrroline-5-carboxylate reductase(nadh) (EC 1.5.99.8), encoded by NODE_672_length_4950_cov_5_135444.

Genes: NODE_8_length_102549_cov_6_226599, NODE_672_length_4950_cov_5_135444